Fatty acid elongation (even-chain) in Homo sapiens
Subsystem of blankName (saracardoso/Metabolic_Models), a genome-scale metabolic model of Homo sapiens. It holds 20 reactions and 15 genes.

- H+ + malonyl-CoA + palmitoyl-CoA => 3-oxooctadecanoyl-CoA + CO2 + CoA in the cytosol. MAR02190 (EC 2.3.1.199), encoded by ELOVL5 or ELOVL1 or ELOVL4 or ELOVL3 or ELOVL7 or ELOVL6 or ELOVL2. PMID 16564093, 19505953, 17583696, 12032166, 11567032.
- 3-oxooctadecanoyl-CoA + H+ + NADPH => 3-hydroxyoctadecanoyl-CoA + NADP+ in the cytosol. MAR02191 (EC 1.1.1.330), encoded by HSD17B12. PMID 10479480, 12482854.
- 3-hydroxyoctadecanoyl-CoA => (2E)-octadecenoyl-CoA + H2O in the cytosol. MAR02193 (EC 4.2.1.134), encoded by HACD3 or HIGD2A or HACD1 or HACD4 or HACD2. PMID 16564093, 4379659.
- (2E)-octadecenoyl-CoA + H+ + NADPH => NADP+ + stearoyl-CoA in the cytosol. MAR02194 (EC 1.3.1.93), encoded by TECR or TECRL. PMID 12482854, 10479480.
- H+ + malonyl-CoA + stearoyl-CoA => 3-oxoeicosanoyl-CoA + CO2 + CoA in the cytosol. MAR02201 (EC 2.3.1.199), encoded by ELOVL5 or ELOVL1 or ELOVL4 or ELOVL3 or ELOVL7 or ELOVL6 or ELOVL2. PMID 10479480.
- 3-oxoeicosanoyl-CoA + H+ + NADPH => 3-hydroxyeicosanoyl-CoA + NADP+ in the cytosol. MAR02202 (EC 1.1.1.330), encoded by HSD17B12. PMID 10479480.
- 3-hydroxyeicosanoyl-CoA => (2E)-eicosenoyl-CoA + H2O in the cytosol. MAR02203 (EC 4.2.1.134), encoded by HACD3 or HIGD2A or HACD1 or HACD4 or HACD2. PMID 10479480.
- (2E)-eicosenoyl-CoA + H+ + NADPH => eicosanoyl-CoA + NADP+ in the cytosol. MAR02204 (EC 1.3.1.93), encoded by TECR or TECRL. PMID 10479480.
- eicosanoyl-CoA + H+ + malonyl-CoA => 3-oxodocosanoyl-CoA + CO2 + CoA in the cytosol. MAR02205 (EC 2.3.1.199), encoded by ELOVL5 or ELOVL1 or ELOVL4 or ELOVL3 or ELOVL7 or ELOVL6 or ELOVL2. PMID 10479480, 19826053.
- 3-oxodocosanoyl-CoA + H+ + NADPH => 3-hydroxydocosanoyl-CoA + NADP+ in the cytosol. MAR02208 (EC 1.1.1.330), encoded by HSD17B12. PMID 10479480.
- 3-hydroxydocosanoyl-CoA => (2E)-docosenoyl-CoA + H2O in the cytosol. MAR02209 (EC 4.2.1.134), encoded by HACD3 or HIGD2A or HACD1 or HACD4 or HACD2. PMID 10479480.
- (2E)-docosenoyl-CoA + H+ + NADPH => docosanoyl-CoA + NADP+ in the cytosol. MAR02210 (EC 1.3.1.93), encoded by TECR or TECRL. PMID 10479480.
- docosanoyl-CoA + H+ + malonyl-CoA => 3-oxotetracosanoyl-CoA + CO2 + CoA in the cytosol. MAR02211 (EC 2.3.1.199), encoded by ELOVL5 or ELOVL1 or ELOVL4 or ELOVL3 or ELOVL7 or ELOVL6 or ELOVL2. PMID 10479480.
- 3-oxotetracosanoyl-CoA + H+ + NADPH => 3-hydroxytetracosanoyl-CoA + NADP+ in the cytosol. MAR02212 (EC 1.1.1.330), encoded by HSD17B12. PMID 10479480.
- 3-hydroxytetracosanoyl-CoA => (2E)-tetracosenoyl-CoA + H2O in the cytosol. MAR02213 (EC 4.2.1.134), encoded by HACD3 or HIGD2A or HACD1 or HACD4 or HACD2. PMID 10479480.
- (2E)-tetracosenoyl-CoA + H+ + NADPH => NADP+ + tetracosanoyl-CoA in the cytosol. MAR02214 (EC 1.3.1.93), encoded by TECR or TECRL. PMID 10479480.
- H+ + malonyl-CoA + tetracosanoyl-CoA => 3-oxohexacosanoyl-CoA + CO2 + CoA in the cytosol. MAR02215 (EC 2.3.1.199), encoded by ELOVL5 or ELOVL1 or ELOVL4 or ELOVL3 or ELOVL7 or ELOVL6 or ELOVL2. PMID 18728184, 16036915.
- 3-oxohexacosanoyl-CoA + H+ + NADPH => 3-hydroxyhexacosanoyl-CoA + NADP+ in the cytosol. MAR02217 (EC 1.1.1.330), encoded by HSD17B12.
- 3-hydroxyhexacosanoyl-CoA => (2E)-hexacosenoyl-CoA + H2O in the cytosol. MAR02218 (EC 4.2.1.134), encoded by HACD3 or HIGD2A or HACD1 or HACD4 or HACD2.
- (2E)-hexacosenoyl-CoA + H+ + NADPH => hexacosanoyl-CoA + NADP+ in the cytosol. MAR02219 (EC 1.3.1.93), encoded by TECR or TECRL.